One subsystem of AGORA2 Enterococcus faecium E1578, a genome-scale metabolic model of Enterococcus faecium E1578, version 2.01: 11 reactions and 11 genes.

1. N-Acetylglucosamine Kinase, EC 2.7.1.59
   N-acetyl-D-glucosamine + ATP => N-acetyl-D-glucosamine 6-phosphate(2-) + ADP + H+  (cytosol)

2. N-Acetylglucosamine-6-Phosphate Deacetylase, EC 3.5.1.25
   N-acetyl-D-glucosamine 6-phosphate(2-) + H2O => Acetate + D-Glucosamine 6-phosphate  (cytosol)
   Genes: OIC_RS13250

3. Glucosamine-6-Phosphate Deaminase, EC 3.5.99.6
   D-Glucosamine 6-phosphate + H2O => D-Fructose 6-phosphate + Ammonium  (cytosol)
   Genes: OIC_RS16310

4. Glutamine-Fructose-6-Phosphate Transaminase, EC 2.6.1.16
   D-Fructose 6-phosphate + L-glutamine => D-Glucosamine 6-phosphate + L-glutamate  (cytosol)
   Genes: 1138900.3.1042.peg

5. N-acetylmannosamine 6-phosphate epimerase, EC 5.1.3.9
   N-acetyl-D-mannosamine 6-phosphate(2-) <=> N-acetyl-D-glucosamine 6-phosphate(2-)  (cytosol)
   Genes: OIC_RS10170 or OIC_RS11875

6. N-Acetyl-D-Mannosamine Kinase, EC 2.7.1.60
   N-acetyl-D-mannosamine + ATP => N-acetyl-D-mannosamine 6-phosphate(2-) + ADP + H+  (cytosol)
   Genes: OIC_RS09395

7. UDP-N-Acetylglucosamine Diphosphorylase, EC 2.7.7.23
   N-Acetyl-D-glucosamine 1-phosphate + H+ + UTP => Diphosphate + UDP-N-acetyl-alpha-D-glucosamine(2-)  (cytosol)
   Genes: 1138900.3.2359_5_4.peg

8. UDP-N-acetylglucosamine 2-epimerase, EC 5.1.3.14
   UDP-N-acetyl-alpha-D-glucosamine(2-) <=> UDP-N-acetyl-D-mannosamine  (cytosol)

9. beta-1,4-N-acetylmannosaminyltransferase, EC 2.4.1.187
   UDP-N-acetyl-D-mannosamine + Undecaprenyl diphospho N-acetyl-glucosamine <=> N-Acetyl-beta-D-mannosaminyl-1,4-N-acetyl-D- glucosaminyldiphosphoundecaprenol + H+ + UDP  (cytosol)

10. UDP-N-Acetylglucosamine 4-Epimerase, EC 5.1.3.7
   UDP-N-acetyl-alpha-D-glucosamine(2-) <=> UDP-N-acetyl-D-galactosamine(2-)  (cytosol)
   Genes: OIC_RS10490 or OIC_RS14530

11. UDP-N-acetylglucosamine 1-carboxyvinyltransferase (EC 2.5.1.7)
   Phosphoenolpyruvate + UDP-N-acetyl-alpha-D-glucosamine(2-) <=> phosphate + UDP-N-acetyl-3-O-(1-carboxyvinyl)-D-glucosamine  (cytosol)
   Genes: OIC_RS09375 or OIC_RS15165

Genes: OIC_RS13250, OIC_RS10170, OIC_RS11875, OIC_RS09395, OIC_RS16310, 1138900.3.1042.peg, OIC_RS10490, OIC_RS14530, OIC_RS09375, OIC_RS15165, 1138900.3.2359_5_4.peg

Subsystem: Aminosugar metabolism